Oxidative Phosphorylation in Escherichia coli str. K-12 substr. MG1655
Subsystem of model_red (coltonlloyd/OptAux), a genome-scale metabolic model of Escherichia coli str. K-12 substr. MG1655. It holds 39 reactions and 88 genes.

1. ATP synthase (four protons for one ATP) (periplasm), EC 3.6.3.14
   4 H+ [periplasm] + ADP [cytosol] + Phosphate [cytosol] <-> H2O [cytosol] + ATP [cytosol] + 3 H+ [cytosol]
   Genes: ((atpF and atpE and atpB) and (atpC and atpD and atpG and atpA and atpH) and atpI) or ((atpF and atpE and atpB) and (atpC and atpD and atpG and atpA and atpH))

2. Cytochrome oxidase bd (ubiquinol-8: 2 protons) (periplasm)
   0.5 O2 [cytosol] + Ubiquinol-8 [cytosol] + 2 H+ [cytosol] -> H2O [cytosol] + 2 H+ [periplasm] + Ubiquinone-8 [cytosol]
   Genes: (appC and appB) or (cydA and cydB)

3. Cytochrome oxidase bo3 (ubiquinol-8: 4 protons) (periplasm)
   0.5 O2 [cytosol] + Ubiquinol-8 [cytosol] + 4 H+ [cytosol] -> H2O [cytosol] + 4 H+ [periplasm] + Ubiquinone-8 [cytosol]
   Genes: cyoD and cyoC and cyoB and cyoA

4. Formate dehydrogenase (quinone-8) (periplasm)
   Formate [periplasm] + 2 H+ [cytosol] + Ubiquinone-8 [cytosol] -> H+ [periplasm] + CO2 [periplasm] + Ubiquinol-8 [cytosol]
   Genes: (fdoI and fdoH and fdoG) or (fdnG and fdnH and fdnI)

5. Glycerol-3-phosphate dehydrogenase (ubiquinone-8)
   Glycerol 3-phosphate + Ubiquinone-8 -> Ubiquinol-8 + Dihydroxyacetone phosphate  (cytosol)
   Genes: (glpA and glpB and glpC) or glpD

6. Glucose dehydrogenase (ubiquinone-8 as acceptor) (periplasm)
   D-Glucose [periplasm] + H2O [periplasm] + Ubiquinone-8 [cytosol] -> D-Gluconate [periplasm] + H+ [periplasm] + Ubiquinol-8 [cytosol]
   Genes: gcd or yliI

7. Hydrogenase (ubiquinone-8: 2 protons) (periplasm)
   H2 [cytosol] + 2 H+ [cytosol] + Ubiquinone-8 [cytosol] -> Ubiquinol-8 [cytosol] + 2 H+ [periplasm]
   Genes: (hyaA and hyaB and hyaC) or (hybC and hybB and hybA and hybO) or (hycG and hycF and hycE and hycD and hycC and hycB)

8. L-Lactate dehydrogenase (ubiquinone), EC 1.1.2.3
   L-Lactate + Ubiquinone-8 -> Ubiquinol-8 + Pyruvate  (cytosol)
   Genes: lldD or (ykgE and ykgF and ykgG)

9. Pyruvate oxidase
   H2O + Pyruvate + Ubiquinone-8 -> Ubiquinol-8 + Acetate + CO2  (cytosol)
   Genes: poxB

10. D-lactate dehydrogenase
   D-Lactate + Ubiquinone-8 -> Ubiquinol-8 + Pyruvate  (cytosol)
   Genes: dld

11. NADH dehydrogenase (ubiquinone-8 & 3 protons) (periplasm), EC 1.6.5.3
   4 H+ [cytosol] + NADH [cytosol] + Ubiquinone-8 [cytosol] -> 3 H+ [periplasm] + Ubiquinol-8 [cytosol] + NAD+ [cytosol]
   Genes: nuoN and nuoM and nuoL and nuoK and nuoJ and nuoI and nuoH and nuoG and nuoF and nuoE and nuoC and nuoB and nuoA

12. NADH dehydrogenase (ubiquinone-8 )
   NADH + H+ + Ubiquinone-8 -> Ubiquinol-8 + NAD+  (cytosol)
   Genes: ndh

13. NADPH Quinone Reductase (Ubiquinone-8)
   NADPH + H+ + Ubiquinone-8 -> Ubiquinol-8 + NADP+  (cytosol)
   Genes: mdaB

14. NAD transhydrogenase, EC 1.6.1.1, 1.6.1.2, 1.6.1.3
   NADPH + NAD+ -> NADP+ + NADH  (cytosol)
   Genes: sthA or (pntB and pntA)

15. Nitrate reductase (Ubiquinol-8) (periplasm)
   Nitrate [cytosol] + Ubiquinol-8 [cytosol] + 2 H+ [cytosol] -> H2O [cytosol] + 2 H+ [periplasm] + Ubiquinone-8 [cytosol] + Nitrite [cytosol]
   Genes: (narV and narW and narY and narZ) or (narG and narH and narJ and narI)

16. Nitrite Reductase (NADH), EC 1.7.1.15, 1.7.1.4
   5 H+ + 3 NADH + Nitrite -> 2 H2O + 3 NAD+ + Ammonium  (cytosol)
   Genes: nirB and nirD

17. Polyphosphate kinase
   Diphosphate + ATP <-> Inorganic triphosphate + ADP  (cytosol)
   Genes: ppk

18. Polyphosphate kinase
   Phosphate + ATP <-> Diphosphate + ADP  (cytosol)
   Genes: ppk

19. Succinate dehydrogenase (irreversible)
   Succinate + Ubiquinone-8 -> Ubiquinol-8 + Fumarate  (cytosol)
   Genes: sdhC and sdhD and sdhA and sdhB

20. NAD(P) transhydrogenase (periplasm), EC 1.6.1.1
   NADP+ [cytosol] + 2 H+ [periplasm] + NADH [cytosol] -> NADPH [cytosol] + 2 H+ [cytosol] + NAD+ [cytosol]
   Genes: pntB and pntA

21. Thioredoxin reductase (NADPH), EC 1.6.4.5, 1.8.1.9
   Oxidized thioredoxin + NADPH + H+ -> NADP+ + Reduced thioredoxin  (cytosol)
   Genes: (trxA and trxB) or (trxB and trxC)

22. Cytochrome oxidase bd (menaquinol-8: 2 protons) (periplasm)
   0.5 O2 [cytosol] + 2 H+ [cytosol] + Menaquinol 8 [cytosol] -> H2O [cytosol] + Menaquinone 8 [cytosol] + 2 H+ [periplasm]
   Genes: appC and appB

23. Formate Dehydrogenase (menaquinone-8) (periplasm)
   Menaquinone 8 [cytosol] + Formate [periplasm] + 2 H+ [cytosol] -> H+ [periplasm] + CO2 [periplasm] + Menaquinol 8 [cytosol]
   Genes: (fdnG and fdnH and fdnI) or (fdoI and fdoH and fdoG)

24. Dimethyl sulfoxide reductase (Menaquinol 8) (periplasm)
   Dimethyl sulfoxide [periplasm] + Menaquinol 8 [cytosol] -> Dimethyl sulfide [periplasm] + H2O [periplasm] + Menaquinone 8 [cytosol]
   Genes: torZ and torY

25. Glycerol-3-phosphate dehydrogenase (menaquinone-8)
   Glycerol 3-phosphate + Menaquinone 8 -> Dihydroxyacetone phosphate + Menaquinol 8  (cytosol)
   Genes: glpA and glpB and glpC

26. Nitrate reductase (Menaquinol-8) (periplasm)
   Nitrate [cytosol] + 2 H+ [cytosol] + Menaquinol 8 [cytosol] -> H2O [cytosol] + Menaquinone 8 [cytosol] + 2 H+ [periplasm] + Nitrite [cytosol]
   Genes: (narV and narW and narY and narZ) or (narG and narH and narJ and narI)

27. Hydrogenase (menaquinone8: 2 protons) (periplasm)
   Menaquinone 8 [cytosol] + H2 [cytosol] + 2 H+ [cytosol] -> 2 H+ [periplasm] + Menaquinol 8 [cytosol]
   Genes: (hyaA and hyaB and hyaC) or (hybC and hybB and hybA and hybO)

28. Trimethylamine N-oxide reductase (menaquinol 8) (periplasm)
   H+ [periplasm] + Trimethylamine N-oxide [periplasm] + Menaquinol 8 [cytosol] -> Menaquinone 8 [cytosol] + Trimethylamine [periplasm] + H2O [periplasm]
   Genes: (torC and torA) or (torZ and torY)

29. L-Lactate dehydrogenase (menaquinone), EC 1.1.2.3
   Menaquinone 8 + L-Lactate -> Pyruvate + Menaquinol 8  (cytosol)
   Genes: lldD or (ykgE and ykgF and ykgG)

30. NADH dehydrogenase (menaquinone-8 & 0 protons)
   NADH + Menaquinone 8 + H+ -> NAD+ + Menaquinol 8  (cytosol)
   Genes: ndh

31. NADH dehydrogenase (menaquinone-8 & 3 protons) (periplasm), EC 1.6.5.3
   Menaquinone 8 [cytosol] + 4 H+ [cytosol] + NADH [cytosol] -> 3 H+ [periplasm] + NAD+ [cytosol] + Menaquinol 8 [cytosol]
   Genes: nuoN and nuoM and nuoL and nuoK and nuoJ and nuoI and nuoH and nuoG and nuoF and nuoE and nuoC and nuoB and nuoA

32. NADPH Quinone Reductase (Menaquinone-8)
   Menaquinone 8 + NADPH + H+ -> NADP+ + Menaquinol 8  (cytosol)
   Genes: mdaB

33. Dimethyl sulfoxide reductase (Demethylmenaquinol 8) (periplasm)
   Dimethyl sulfoxide [periplasm] + 2-Demethylmenaquinol 8 [cytosol] -> Dimethyl sulfide [periplasm] + H2O [periplasm] + 2-Demethylmenaquinone 8 [cytosol]
   Genes: torZ and torY

34. Glycerol-3-phosphate dehydrogenase (demethylmenaquinone-8), EC 1.1.99.5
   Glycerol 3-phosphate + 2-Demethylmenaquinone 8 -> Dihydroxyacetone phosphate + 2-Demethylmenaquinol 8  (cytosol)
   Genes: glpA and glpB and glpC

35. Trimethylamine N-oxide reductase (demethylmenaquinol 8) (periplasm)
   H+ [periplasm] + Trimethylamine N-oxide [periplasm] + 2-Demethylmenaquinol 8 [cytosol] -> 2-Demethylmenaquinone 8 [cytosol] + H2O [periplasm] + Trimethylamine [periplasm]
   Genes: (torC and torA) or (torZ and torY)

36. Hydrogenase (Demethylmenaquinone-8: 2 protons) (periplasm), EC 1.18.99.1
   H2 [cytosol] + 2-Demethylmenaquinone 8 [cytosol] + 2 H+ [cytosol] -> 2-Demethylmenaquinol 8 [cytosol] + 2 H+ [periplasm]
   Genes: (hyaA and hyaB and hyaC) or (hybC and hybB and hybA and hybO)

37. NADH dehydrogenase (demethylmenaquinone-8 & 3 protons) (periplasm), EC 1.6.5.3
   2-Demethylmenaquinone 8 [cytosol] + 4 H+ [cytosol] + NADH [cytosol] -> 3 H+ [periplasm] + 2-Demethylmenaquinol 8 [cytosol] + NAD+ [cytosol]
   Genes: nuoN and nuoM and nuoL and nuoK and nuoJ and nuoI and nuoH and nuoG and nuoF and nuoE and nuoC and nuoB and nuoA

38. NADH dehydrogenase (demethylmenaquinone-8 & 0 protons)
   NADH + 2-Demethylmenaquinone 8 + H+ -> 2-Demethylmenaquinol 8 + NAD+  (cytosol)
   Genes: ndh

39. NADPH Quinone Reductase (2-Demethylmenaquinone-8)
   NADPH + H+ + 2-Demethylmenaquinone 8 -> NADP+ + 2-Demethylmenaquinol 8  (cytosol)
   Genes: mdaB